KBase model GCF_000190575.1: Peptidoglycan biosynthesis
Organism: Phocaeicola salanitronis DSM 18170
5 reactions and 3 genes.
The model file names no subsystems; reactions are grouped by the subsystem or pathway that their identifiers have in BiGG, VMH, KEGG or MetaCyc, so a group may be only a fragment of its pathway.

- H2O + Bactoprenyl diphosphate → Phosphate + 2 H+ + Undecaprenylphosphate in the cytosol. Undecaprenyl-diphosphate phosphohydrolase (EC 3.6.1.27), encoded by BACSA_RS11560.
- Undecaprenylphosphate + UDPMurAc(oyl-L-Ala-D-gamma-Glu-L-Lys-D-Ala-D-Ala) ⇌ UMP + MurAc(oyl-L-Ala-D-gamma-Glu-L-Lys-D-Ala-D-Ala)-diphospho- undecaprenol in the cytosol. UDPMurAc(oyl-L-Ala-D-gamma-Glu-L-Lys-D-Ala-D-Ala):undecaprenyl-phosphate phospho-N-acetylmuramoyl-pentapeptide-transferase (EC 2.7.8.13), encoded by BACSA_RS10165.
- Undecaprenylphosphate + UDP-N-acetylmuramoyl-L-alanyl-D-glutamyl-6-carboxy-L-lysyl-D-alanyl- D-alanine ⇌ UMP + Undecaprenyl-diphospho-N-acetylmuramoyl-L-alanyl-D-glutamyl-meso-2-6-diaminopimeloyl-D-alanyl-D-alanine in the cytosol. UDP-N-acetylmuramoyl-L-alanyl-gamma-D-glutamyl-meso-2,6-diaminopimeloyl-D-alanyl-D-alanine:undecaprenyl-phosphate phospho-N-acetylmuramoyl-pentapeptide-transferase (EC 2.7.8.13), encoded by BACSA_RS10165.
- UDP-N-acetylglucosamine + Undecaprenyl-diphospho-N-acetylmuramoyl-L-alanyl-D-glutamyl-meso-2-6-diaminopimeloyl-D-alanyl-D-alanine ⇌ UDP + Undecaprenyl-diphospho-N-acetylmuramoyl--N-acetylglucosamine-L-ala-D-glu-meso-2-6-diaminopimeloyl-D-ala-D-ala in the cytosol. UDP-N-acetyl-D-glucosamine:undecaprenyl-diphospho-N-acetylmuramoyl-L-alanyl-gamma-D-glutamyl-meso-2,6-diaminopimeloyl-D-alanyl-D-alanine 4-beta-N-acetylglucosaminlytransferase (EC 2.4.1.227), encoded by BACSA_RS10150.
- UDP-N-acetylglucosamine + MurAc(oyl-L-Ala-D-gamma-Glu-L-Lys-D-Ala-D-Ala)-diphospho- undecaprenol ⇌ UDP + Undecaprenyl-diphospho-N-acetylmuramoyl-(N-acetylglucosamine)-L-alanyl-gamma-D-glutamyl-L-lysyl-D-alanyl-D-alanine in the cytosol. UDP-N-acetyl-D-glucosamine:N-acetyl-alpha-D-muramyl(oyl-L-Ala-gamma-D-Glu-L-Lys-D-Ala-D-Ala)-diphosphoundecaprenol 4-beta-N-acetylglucosaminlytransferase (EC 2.4.1.227), encoded by BACSA_RS10150.

Genes: BACSA_RS10150, BACSA_RS10165, BACSA_RS11560